KBase model GCF_001693675.1: Tryptophan metabolism
Organism: Streptomyces clavuligerus
7 reactions and 7 genes.
The model file names no subsystems; reactions are grouped by the subsystem or pathway that their identifiers have in BiGG, VMH, KEGG or MetaCyc, so a group may be only a fragment of its pathway.

reaction | equation | compartment | EC | gene rule | PMID
rxn00479_c0: L-Tryptophan:oxygen 2-oxidoreductase(decarboxylating) | O2 + L-Tryptophan -> H2O + CO2 + Indole-3-acetamide | cytosol | 1.13.12.3 | BB341_RS29675 | -
rxn02222_c0: Indole-3-acetamide amidohydrolase | H2O + Indole-3-acetamide -> NH3 + Indoleacetate | cytosol | 3.5.1.4 | BB341_RS26555 and BB341_RS03785 | -
rxn01438_c0: L-Kynurenine,NADPH:oxygen oxidoreductase (3-hydroxylating) | NADPH + O2 + H+ + L-Kynurenine -> H2O + NADP + 3-Hydroxy-L-kynurenine | cytosol | 1.14.13.9 | BB341_RS00385 | -
rxn01930_c0: 3-Hydroxy-L-kynurenine hydrolase | H2O + 3-Hydroxy-L-kynurenine -> L-Alanine + H+ + 3-Hydroxyanthranilate | cytosol | 3.7.1.3 | BB341_RS15290 | -
rxn00484_c0: L-Tryptophan decarboxy-lyase | L-Tryptophan + H+ -> CO2 + Tryptamine | cytosol | 4.1.1.105, 4.1.1.28 | BB341_RS29135 | -
rxn01450_c0: 3-(indol-3-yl)pyruvate carboxy-lyase [(2-indol-3-yl)acetaldehyde-forming] | H+ + Indolepyruvate -> CO2 + Indoleacetaldehyde | cytosol | 4.1.1.43, 4.1.1.74 | BB341_RS29135 | -
rxn00478_c0: L-tryptophan:oxygen 2,3-oxidoreductase (decyclizing) | O2 + L-Tryptophan -> N-Formylkynurenine | cytosol | 1.13.11.11, 1.13.11.52 | BB341_RS15285 | -